Exchange and demand reactions in Gardnerella vaginalis
Subsystem of 2702.151 (emmamglass/bacterialvaginosis_interactions), a genome-scale metabolic model of Gardnerella vaginalis. It holds 71 reactions.

Boundary reactions, extracellular, both ways: Sphinganine 1-phosphate; 3-Methyl-2-oxobutanoate; L-ala-L-leu; fructoselysine; Catechol; L-Prolinylglycine; Citrate; K+; Cl-; Ca2+; Selenocysteine; 3MOP; Supraene; Tetradecenoyl-CoA; tetracosanoate; TPP; Tetrathionate; Farnesylfarnesylgeraniol; Selenite; Ala-Ala; Malonyl-CoA; hexadecanoyl-acp; L-ala-L-his; fe3; UDP-N-acetylglucosamine; L-alanine-D-glutamate-meso-2,6-diaminoheptanedioate-D-alanine; L-met-L-ala; Acetyl-ACP; Dihydropteroate; 5-Methyltetrahydrofolate; Farnesyldiphosphate; 3-Oxalomalate; FADH2; L-ala-L-gln; Mn2+; 6-hydroxymethyl dihydropterin; Mg; Na+; Quinolinate; Dethiobiotin; Co3+; Oxaloacetate; dAMP; methymenaquinol 7; Sulfite; H+; H2O; L-Alanine; L-Arginine; L-Asparagine; L-Aspartate; L-Cysteine; L-Glutamine; L-Glutamate; Glycine; L-Histidine; L-Isoleucine; L-Leucine; L-Lysine; L-Methionine; L-Phenylalanine; L-Proline; L-Serine; L-Threonine; L-Tryptophan; L-Tyrosine; L-Valine; D-Glucose; Co2+; Fe2+.
Boundary reactions, cytosol, leaves the system: Biomass.